Tyrosine metabolism in Ruminococcus champanellensis (metagenomic species pangenome msp_0367)
Subsystem of Gut microbiome atlas model msp_0367, a genome-scale metabolic model of Ruminococcus champanellensis (metagenomic species pangenome msp_0367). It holds 3 reactions.
The model file names no subsystems; reactions are grouped by the subsystem or pathway that their identifiers have in BiGG, VMH, KEGG or MetaCyc, so a group may be only a fragment of its pathway.

- ATP + CoA + H+ + 4-Hydroxyphenylacetate -> PPi + AMP + 4-Hydroxyphenylacetyl-CoA in the cytosol. 4-Hydroxyphenylacetate:CoA ligase (AMP-forming) (EC 6.2.1.30, 6.2.1.-), no gene assigned.
- 4-Hydroxy-enol-phenylpyruvate -> p-hydroxyphenylpyruvate in the cytosol. 3-(4-Hydroxyphenyl)pyruvate keto-enol-isomerase (EC 5.3.2.1), no gene assigned.
- NADH + H+ + 3,4-Dihydroxymandelaldehyde -> NAD + 3,4-Dihydroxyphenylethyleneglycol in the cytosol. 3,4-Dihydroxyphenylethyleneglycol:NAD+ oxidoreductase (EC 1.1.1.1), no gene assigned.